filtered-Reactions.tbl (DriesClose/Validation-PaRMMoSaHN): L-lactaldehyde degradation (anaerobic)
Organism: an organism or community that the file does not name
4 reactions and 4 genes.

1. 1,2-Ethanediol:NAD+ oxidoreductase, EC 1.1.1.77
   NAD + 1,2-Ethanediol <-> H+ + NADH + Glycolaldehyde  (cytosol)
   Genes: EGBHEG_02120 or EGBHEG_09470 or EGBHEG_22150 or EGBHEG_23635

2. Propane-1,2-diol:NAD+ oxidoreductase, EC 1.1.1.77
   NAD + 1,2-Propanediol <-> H+ + NADH + L-Lactaldehyde  (cytosol)
   Genes: EGBHEG_02120 or EGBHEG_09470 or EGBHEG_22150 or EGBHEG_23635

3. (S)-Propane-1,2-diol:NAD+ oxidoreductase, EC 1.1.1.77
   NAD + (2S)-propane-1,2-diol <-> H+ + NADH + L-Lactaldehyde  (cytosol)
   Genes: EGBHEG_02120 or EGBHEG_09470 or EGBHEG_22150 or EGBHEG_23635

4. (R)-Propane-1,2-diol:NAD+ oxidoreductase, EC 1.1.1.77
   NAD + (R)-1,2-Propanediol <-> H+ + NADH + D-Lactaldehyde  (cytosol)
   Genes: EGBHEG_02120 or EGBHEG_09470 or EGBHEG_22150 or EGBHEG_23635

Genes: EGBHEG_02120, EGBHEG_09470, EGBHEG_22150, EGBHEG_23635